# Cyanoamino acid metabolism - Klebsiella pneumoniae subsp. pneumoniae KPNIH27
KEGG pathway kpz00460
Organism: Klebsiella pneumoniae subsp. pneumoniae KPNIH27 (Prokaryotes > Bacteria > Enterobacteria > Klebsiella)
Genes are placed on KEGG's reference pathway by orthology. The organism may not use every step.
Only part of this genome's gene assignments is listed here.
Class: Metabolism > Metabolism of other amino acids

Reactions
3-Cyano-L-alanine => gamma-Glutamyl-beta-cyanoalanine. 3-Cyano-L-alanine + L-Glutamate <=> gamma-Glutamyl-beta-cyanoalanine + H2O (R03970, EC 2.3.2.2). Catalysed by gamma-glutamyltranspeptidase / glutathione hydrolase: ggt (KPNIH27_23645).
3-Aminopropiononitrile => gamma-Glutamyl-beta-aminopropiononitrile. 3-Aminopropiononitrile + L-Glutamate <=> gamma-Glutamyl-beta-aminopropiononitrile + H2O (R03971, EC 2.3.2.2). Catalysed by gamma-glutamyltranspeptidase / glutathione hydrolase: ggt.
Dhurrin => (S)-4-Hydroxymandelonitrile. Dhurrin + H2O <=> (S)-4-Hydroxymandelonitrile + beta-D-Glucose (R10035, EC 3.2.1.21). Catalysed by beta-glucosidase: KPNIH27_17360.
Glycine <=> L-Serine. 5,10-Methylenetetrahydrofolate + Glycine + H2O <=> Tetrahydrofolate + L-Serine (R00945, EC 2.1.2.1). Catalysed by glycine hydroxymethyltransferase: KPNIH27_18885.
Prunasin => Mandelonitrile. Prunasin + H2O <=> Mandelonitrile + D-Glucose (R02558, EC 3.2.1.21). Catalysed by beta-glucosidase: KPNIH27_17360.
Amygdalin => Prunasin. Prunasin + D-Glucose <=> Amygdalin + H2O (R02985, EC 3.2.1.21). Catalysed by beta-glucosidase: KPNIH27_17360.
Lotaustralin => (2R)-2-Hydroxy-2-methylbutanenitrile. Lotaustralin + H2O <=> (2R)-2-Hydroxy-2-methylbutanenitrile + beta-D-Glucose (R10039, EC 3.2.1.21). Catalysed by beta-glucosidase: KPNIH27_17360.
Linamarin => Acetone cyanohydrin. Linamarin + H2O <=> Acetone cyanohydrin + beta-D-Glucose (R10040, EC 3.2.1.21). Catalysed by beta-glucosidase: KPNIH27_17360.
